One subsystem of SRR9220002.asm1 (Gibbons-Lab/2021_microbiome_course_data), a genome-scale metabolic model of an organism or community that the file does not name: 108 reactions and 71 genes.
The model file names no subsystems; reactions are grouped by the subsystem or pathway that their identifiers have in BiGG, VMH, KEGG or MetaCyc, so a group may be only a fragment of its pathway.

1. S-Propane-1,2-diol facilitated transport
   (S)-Propane-1,2-diol [extracellular space] ⇌ (S)-Propane-1,2-diol [cytosol]
   Genes: k141_16_65

2. Lacaldehyde reductase (S-propane-1,2-diol forming), EC 1.1.1.77
   H+ + L-Lactaldehyde + Nicotinamide adenine dinucleotide - reduced ⇌ (S)-Propane-1,2-diol + Nicotinamide adenine dinucleotide  (cytosol)
   Genes: k141_28_389 or k141_28_49 or k141_28_57 or k141_7_69

3. 2-dehydro-3-deoxy-D-arabinonate Aldolase
   2-dehydro-3-deoxy-D-arabinonate ⇌ Glycolaldehyde + Pyruvate  (cytosol)
   Genes: k141_10_23

4. 2-dehydro-D-gluconate reductase (NADH)
   2-Dehydro-D-gluconate + H+ + Nicotinamide adenine dinucleotide - reduced → D-Gluconate + Nicotinamide adenine dinucleotide  (cytosol)
   Genes: k141_21_25

5. Gluconokinase, EC 2.7.1.12
   ATP + D-Gluconate → 6-Phospho-D-gluconate + ADP + H+  (cytosol)
   Genes: k141_16_7 or k141_5_138

6. Phosphogluconate phosphatase
   6-Phospho-D-gluconate + H2O → D-Gluconate + Phosphate  (cytosol)
   Genes: k141_3_12

7. 2-dehydro-D-gluconate reductase (NADPH), EC 1.1.1.215
   2-Dehydro-D-gluconate + H+ + Nicotinamide adenine dinucleotide phosphate - reduced → D-Gluconate + Nicotinamide adenine dinucleotide phosphate  (cytosol)
   Genes: k141_21_25

8. Alpha-amylase (periplasm)
   1,4-alpha-D-glucan → Maltohexaose  (periplasm)
   Genes: k141_21_99

9. Arbutin 6-phosphate glucohydrolase, EC 3.2.1.86
   Arbutin 6-phosphate + H2O → D-Glucose 6-phosphate + Hydroquinone  (cytosol)
   Genes: k141_19_9 or k141_21_110

10. Phosphoglucomutase, EC 5.4.2.2, 5.4.2.5, 5.4.2.8
   D-Glucose 1-phosphate ⇌ D-Glucose 6-phosphate  (cytosol)
   Genes: k141_10_26 or k141_3_12 or k141_5_306

11. N-acetylmuramate 6-phosphate hydrolase, EC 4.2.1.126
   N-acetylmuramate 6-phosphate + H2O → N-Acetyl-D-glucosamine 6-phosphate + D-Lactate  (cytosol)

12. N-acetylglucosamine-6-phosphate deacetylase, EC 3.5.1.25
   N-Acetyl-D-glucosamine 6-phosphate + H2O → Acetate + D-Glucosamine 6-phosphate  (cytosol)
   Genes: k141_22_22

13. Glucosamine-6-phosphate deaminase, EC 3.5.99.6
   D-Glucosamine 6-phosphate + H2O → D-Fructose 6-phosphate + Ammonium  (cytosol)
   Genes: k141_22_23

14. D-fructose 6-phosphate phosphatase
   D-Fructose 6-phosphate + H2O → D-Fructose + Phosphate  (cytosol)
   Genes: k141_20_146 or k141_28_505

15. Hexokinase (D-fructose:ATP), EC 2.7.1.1, 2.7.1.4
   ATP + D-Fructose → ADP + D-Fructose 6-phosphate + H+  (cytosol)
   Genes: k141_14_1 or k141_22_25 or k141_3_23

16. Mannitol-1-phosphate 5-dehydrogenase, EC 1.1.1.17
   D-Mannitol 1-phosphate + Nicotinamide adenine dinucleotide ⇌ D-Fructose 6-phosphate + H+ + Nicotinamide adenine dinucleotide - reduced  (cytosol)

17. Mannose-6-phosphate isomerase, EC 5.3.1.8
   D-Mannose 6-phosphate ⇌ D-Fructose 6-phosphate  (cytosol)
   Genes: k141_28_287 or k141_28_330

18. Sorbitol-6-phosphate dehydrogenase, EC 1.1.1.140
   Nicotinamide adenine dinucleotide + D-Sorbitol 6-phosphate ⇌ D-Fructose 6-phosphate + H+ + Nicotinamide adenine dinucleotide - reduced  (cytosol)

19. Xylose isomerase, EC 5.3.1.5
   D-Glucose ⇌ D-Fructose  (cytosol)
   Genes: k141_7_48

20. N-acetylmannosamine 6-phosphate epimerase, EC 5.1.3.9
   N-Acetyl-D-mannosamine 6-phosphate ⇌ N-Acetyl-D-glucosamine 6-phosphate  (cytosol)

21. Adenosine hydrolase, EC 3.2.2.1, 3.2.2.7, 3.2.2.8
   Adenosine + H2O → Adenine + D-Ribose  (cytosol)
   Genes: k141_28_58

22. Ribokinase, EC 2.7.1.15
   ATP + D-Ribose → ADP + H+ + Alpha-D-Ribose 5-phosphate  (cytosol)
   Genes: k141_14_1

23. Phosphopentomutase, EC 5.4.2.2, 5.4.2.7
   Alpha-D-Ribose 1-phosphate ⇌ Alpha-D-Ribose 5-phosphate  (cytosol)
   Genes: k141_10_26 or k141_5_306

24. Ribose 5-phosphate phosphatase
   H2O + Alpha-D-Ribose 5-phosphate → Phosphate + D-Ribose  (cytosol)
   Genes: k141_20_146 or k141_28_505

25. Alcohol dehydrogenase (methanol), EC 1.1.1.244
   Methanol + Nicotinamide adenine dinucleotide ⇌ Formaldehyde + H+ + Nicotinamide adenine dinucleotide - reduced  (cytosol)
   Genes: k141_28_389 or k141_28_49 or k141_7_69

26. Alcohol dehydrogenase (glycerol), EC 1.1.1.21, 1.1.1.72
   D-Glyceraldehyde + H+ + Nicotinamide adenine dinucleotide - reduced ⇌ Glycerol + Nicotinamide adenine dinucleotide  (cytosol)
   Genes: k141_28_389 or k141_28_57 or k141_5_260 or k141_7_69

27. Alcohol dehydrogenase (butanol), EC 1.1.1.-
   Butanol + Nicotinamide adenine dinucleotide ⇌ Butanal + H+ + Nicotinamide adenine dinucleotide - reduced  (cytosol)
   Genes: k141_5_260 or k141_7_69

28. Aldehyde dehydrogenase (butanal, NAD)
   Butanal + H2O + Nicotinamide adenine dinucleotide → Butyrate (n-C4:0) + 2 H+ + Nicotinamide adenine dinucleotide - reduced  (cytosol)

29. Aldehyde dehydrogenase (phenylacetaldehyde, NAD), EC 1.2.1.39, 1.2.1.5
   H2O + Nicotinamide adenine dinucleotide + Phenylacetaldehyde ⇌ 2 H+ + Nicotinamide adenine dinucleotide - reduced + Phenylacetic acid  (cytosol)

30. N-acetyl-D-mannosamine kinase, EC 2.7.1.60
   N-Acetyl-D-mannosamine + ATP → N-Acetyl-D-mannosamine 6-phosphate + ADP + H+  (cytosol)
   Genes: k141_28_545 or k141_3_23 or k141_7_38

31. L-arabinose isomerase, EC 5.3.1.4, 5.3.1.5
   L-Arabinose ⇌ L-Ribulose  (cytosol)
   Genes: k141_16_5

32. L-ribulokinase (L-ribulose), EC 2.7.1.16
   ATP + L-Ribulose → ADP + H+ + L-Ribulose 5-phosphate  (cytosol)
   Genes: k141_16_7

33. L-ribulose-phosphate 4-epimerase, EC 5.1.3.4
   L-Ribulose 5-phosphate ⇌ D-Xylulose 5-phosphate  (cytosol)
   Genes: k141_16_6 or k141_28_466

34. L-ascorbate 6-phosphate lactonase, EC 3.1.1.-
   L-ascorbate-6-phosphate + H2O → 3-keto-L-gulonate-6-phosphate + H+  (cytosol)

35. 3-keto-L-gulonate 6-phosphate decarboxylase, EC 4.1.1.85
   3-keto-L-gulonate-6-phosphate + H+ → CO2 + L-Xylulose 5-phosphate  (cytosol)

36. L-xylulose 5-phosphate 3-epimerase, EC 5.-.-.-, 5.1.3.22
   L-Xylulose 5-phosphate → L-Ribulose 5-phosphate  (cytosol)

37. 6-phospho-beta-glucosidase
   6-Phospho-beta-D-glucosyl-(1,4)-D-glucose + H2O → D-Glucose 6-phosphate + D-Glucose  (cytosol)
   Genes: k141_19_9 or k141_21_110

38. Cytidine hydrolase, EC 3.2.2.3, 3.2.2.8
   Cytidine + H2O → Cytosine + D-Ribose  (cytosol)
   Genes: k141_28_58

39. Diacetylchitobiose-6-phosphate hydrolase
   Diacetylchitobiose-6-phosphate + H2O → N-Acetyl-D-glucosamine 6-phosphate + N-Acetyl-D-glucosamine  (cytosol)

40. 2,5-diketo-D-gluconate reductase
   2,5-diketo-D-gluconate + H+ + Nicotinamide adenine dinucleotide phosphate - reduced → 2-Dehydro-L-gulonate + Nicotinamide adenine dinucleotide phosphate  (cytosol)
   Genes: k141_2_5 or k141_5_165

41. 2-Dehydro-L-gulonate reductase to gluconate (NADH)
   2-Dehydro-L-gulonate + H+ + Nicotinamide adenine dinucleotide - reduced → D-Gluconate + Nicotinamide adenine dinucleotide  (cytosol)
   Genes: k141_21_25

42. 2-Dehydro-L-gulonate reductase to gluconate (NADPH)
   2-Dehydro-L-gulonate + H+ + Nicotinamide adenine dinucleotide phosphate - reduced → D-Gluconate + Nicotinamide adenine dinucleotide phosphate  (cytosol)
   Genes: k141_21_25

43. 2-dehydro-L-gulonate reductase (NADH)
   2-Dehydro-L-gulonate + H+ + Nicotinamide adenine dinucleotide - reduced → L-Idonate + Nicotinamide adenine dinucleotide  (cytosol)
   Genes: k141_21_25

44. L-idonate 5-dehydrogenase, EC 1.1.1.264, 1.1.1.366
   5-Dehydro-D-gluconate + H+ + Nicotinamide adenine dinucleotide - reduced ⇌ L-Idonate + Nicotinamide adenine dinucleotide  (cytosol)

45. 2-dehydro-L-gulonate reductase (NADPH)
   2-Dehydro-L-gulonate + H+ + Nicotinamide adenine dinucleotide phosphate - reduced → L-Idonate + Nicotinamide adenine dinucleotide phosphate  (cytosol)
   Genes: k141_21_25

46. 2,5-diketo-D-gluconate reductase (NADH)
   2,5-diketo-D-gluconate + H+ + Nicotinamide adenine dinucleotide - reduced → 5-Dehydro-D-gluconate + Nicotinamide adenine dinucleotide  (cytosol)
   Genes: k141_21_25

47. 2,5-diketo-D-gluconate reductase (NADPH), EC 1.1.1.215
   2,5-diketo-D-gluconate + H+ + Nicotinamide adenine dinucleotide phosphate - reduced → 5-Dehydro-D-gluconate + Nicotinamide adenine dinucleotide phosphate  (cytosol)
   Genes: k141_21_25

48. Deoxyribokinase, EC 2.7.1.15
   ATP + Deoxyribose → 2-Deoxy-D-ribose 5-phosphate + ADP + H+  (cytosol)
   Genes: k141_14_1

49. Deoxyribose-phosphate aldolase, EC 4.1.2.4
   2-Deoxy-D-ribose 5-phosphate → Acetaldehyde + Glyceraldehyde 3-phosphate  (cytosol)

50. Phosphopentomutase 2 (deoxyribose), EC 5.4.2.7
   2-Deoxy-D-ribose 1-phosphate ⇌ 2-Deoxy-D-ribose 5-phosphate  (cytosol)

51. D-fructose 1-phosphate phosphatase
   D-Fructose 1-phosphate + H2O → D-Fructose + Phosphate  (cytosol)
   Genes: k141_20_146 or k141_28_505

52. L-fuculose 1-phosphate aldolase, EC 4.1.2.17
   L-Fuculose 1-phosphate ⇌ Dihydroxyacetone phosphate + L-Lactaldehyde  (cytosol)
   Genes: k141_16_6

53. Alkaline phosphatase, EC 3.1.3.1, 3.1.3.2
   Dihydroxyacetone phosphate + H2O → Dihydroxyacetone + Phosphate  (cytosol)
   Genes: k141_3_6

54. Dihydroxyacetone phosphotransferase, EC 2.7.1.121
   Dihydroxyacetone + Phosphoenolpyruvate → Dihydroxyacetone phosphate + Pyruvate  (cytosol)
   Genes: k141_5_108

55. Glycerol-3-phosphate dehydrogenase (NADP), EC 1.1.1.94
   Glycerol 3-phosphate + Nicotinamide adenine dinucleotide phosphate ⇌ Dihydroxyacetone phosphate + H+ + Nicotinamide adenine dinucleotide phosphate - reduced  (cytosol)
   Genes: k141_5_126

56. Lacaldehyde reductase (S-propane-1,2-diol forming)
   H+ + L-Lactaldehyde + Nicotinamide adenine dinucleotide phosphate - reduced → (S)-Propane-1,2-diol + Nicotinamide adenine dinucleotide phosphate  (cytosol)
   Genes: k141_28_389

57. Beta-fructofuranosidase, EC 3.2.1.26
   H2O + Sucrose 6-phosphate → D-Fructose + D-Glucose 6-phosphate  (cytosol)
   Genes: k141_15_14

58. Glycerol 2-phosphate phosphatase (periplasmic), EC 3.1.3.19
   Glycerol 2-phosphate + H2O → Glycerol + Phosphate  (periplasm)
   Genes: k141_3_6

59. A-galactosidase (melibiose), EC 3.2.1.22
   H2O + Melibiose → D-Galactose + D-Glucose  (cytosol)
   Genes: k141_12_14 or k141_2_28 or k141_9_9

60. Galactokinase, EC 2.7.1.6
   ATP + D-Galactose ⇌ ADP + Alpha-D-Galactose 1-phosphate + H+  (cytosol)
   Genes: k141_2_59

61. UDPglucose--hexose-1-phosphate uridylyltransferase, EC 2.7.7.12
   Alpha-D-Galactose 1-phosphate + UDPglucose ⇌ D-Glucose 1-phosphate + UDPgalactose  (cytosol)
   Genes: k141_2_58

62. Maltodextrin phosphorylase (maltopentaose), EC 2.4.1.1
   Maltopentaose + Phosphate ⇌ D-Glucose 1-phosphate + Maltotetraose  (cytosol)
   Genes: k141_21_53

63. Maltodextrin phosphorylase (maltohexaose), EC 2.4.1.1
   Maltohexaose + Phosphate ⇌ D-Glucose 1-phosphate + Maltopentaose  (cytosol)
   Genes: k141_21_53

64. Maltodextrin phosphorylase (maltoheptaose), EC 2.4.1.1
   Maltoheptaose + Phosphate ⇌ D-Glucose 1-phosphate + Maltohexaose  (cytosol)
   Genes: k141_21_53

65. Amylomaltase (maltohexaose), EC 2.4.1.25
   Maltose + Maltohexaose → D-Glucose + Maltoheptaose  (cytosol)
   Genes: k141_12_13 or k141_5_249

66. Maltodextrin glucosidase (maltoheptaose), EC 3.2.1.20
   H2O + Maltoheptaose → D-Glucose + Maltohexaose  (cytosol)
   Genes: k141_12_14 or k141_12_6 or k141_2_28

67. Maltodextrin glucosidase (maltohexaose), EC 3.2.1.20
   H2O + Maltohexaose → D-Glucose + Maltopentaose  (cytosol)
   Genes: k141_12_14 or k141_12_6 or k141_2_28

68. Amylomaltase (maltopentaose), EC 2.4.1.25
   Maltose + Maltopentaose → D-Glucose + Maltohexaose  (cytosol)
   Genes: k141_12_13 or k141_5_249

69. Maltodextrin glucosidase (maltopentaose), EC 3.2.1.20, 3.2.1.74
   H2O + Maltopentaose → D-Glucose + Maltotetraose  (cytosol)
   Genes: k141_12_14 or k141_12_6 or k141_2_28

70. Amylomaltase (maltotetraose), EC 2.4.1.25
   Maltose + Maltotetraose → D-Glucose + Maltopentaose  (cytosol)
   Genes: k141_12_13 or k141_5_249

71. Maltodextrin glucosidase (maltotetraose)
   H2O + Maltotetraose → D-Glucose + Maltotriose  (cytosol)
   Genes: k141_12_14 or k141_12_6 or k141_2_28 or k141_9_14

72. Amylomaltase (maltotriose), EC 2.4.1.25
   Maltose + Maltotriose → D-Glucose + Maltotetraose  (cytosol)
   Genes: k141_12_13 or k141_5_249

73. Maltodextrin glucosidase (maltotriose), EC 3.2.1.20
   H2O + Maltotriose → D-Glucose + Maltose  (cytosol)
   Genes: k141_12_14 or k141_12_6 or k141_19_10 or k141_2_28 or k141_9_14

74. Maltose trehalose isomerase, EC 5.4.99.16
   Trehalose ⇌ Maltose  (cytosol)
   Genes: k141_12_14 or k141_12_6 or k141_21_99

75. UDPglucose 4-epimerase, EC 5.1.3.2
   UDPglucose ⇌ UDPgalactose  (cytosol)
   Genes: k141_14_19 or k141_5_341

76. Galactitol-1-phosphate dehydrogenase, EC 1.1.1.251
   Galactitol 1-phosphate + Nicotinamide adenine dinucleotide ⇌ H+ + Nicotinamide adenine dinucleotide - reduced + D-Tagatose 6-phosphate  (cytosol)
   Genes: k141_28_389

77. Glucuronate isomerase (D-glucuronate), EC 5.3.1.12
   D-Glucuronate ⇌ D-Fructuronate  (cytosol)

78. Mannonate oxidoreductase, EC 1.1.1.57
   D-Mannonate + Nicotinamide adenine dinucleotide ⇌ D-Fructuronate + H+ + Nicotinamide adenine dinucleotide - reduced  (cytosol)

79. Hydroxypyruvate isomerase, EC 5.3.1.22
   Hydroxypyruvate ⇌ 2-Hydroxy-3-oxopropanoate  (cytosol)

80. Hydroxypyruvate reductase (NADH), EC 1.1.1.26, 1.1.1.29, 1.1.1.81
   H+ + Hydroxypyruvate + Nicotinamide adenine dinucleotide - reduced → (R)-Glycerate + Nicotinamide adenine dinucleotide  (cytosol)
   Genes: k141_20_33 or k141_20_38 or k141_21_25 or k141_5_246

81. Hydroxypyruvate reductase (NADPH), EC 1.1.1.79, 1.1.1.81
   H+ + Hydroxypyruvate + Nicotinamide adenine dinucleotide phosphate - reduced → (R)-Glycerate + Nicotinamide adenine dinucleotide phosphate  (cytosol)
   Genes: k141_20_38 or k141_21_25

82. B-galactosidase, EC 3.2.1.108, 3.2.1.23
   H2O + Lactose → D-Galactose + D-Glucose  (cytosol)
   Genes: k141_15_55 or k141_15_71 or k141_28_2 or k141_3_21

83. B-galactosidase, EC 3.2.1.108, 3.2.1.23
   H2O + Lactose → D-Galactose + D-Glucose  (periplasm)
   Genes: k141_15_64

84. Malate decarboxylating oxidoreductase (decarboxylating), EC 1.1.1.83
   D-Malate + Nicotinamide adenine dinucleotide → CO2 + Nicotinamide adenine dinucleotide - reduced + Pyruvate  (cytosol)
   Genes: k141_2_50

85. 3-Methylbutanoyl-CoA:(acceptor) 2,3-oxidoreductase, EC 1.3.8.4, 1.3.8.7, 1.3.99.10
   Flavin adenine dinucleotide oxidized + Isovaleryl-CoA ⇌ 3-Methylbut-2-enoyl-CoA + Flavin adenine dinucleotide reduced  (cytosol)

86. 2-methylcitrate dehydratase, EC 4.2.1.79
   2-Methylcitrate → Cis-2-Methylaconitate + H2O  (cytosol)

87. 2-methylisocitrate dehydratase, EC 4.2.1.99
   Cis-2-Methylaconitate + H2O ⇌ Methylisocitrate  (cytosol)
   Genes: k141_20_96

88. Methylmalonyl-CoA decarboxylase, EC 4.1.1.41, 4.1.1.9
   H+ + (S)-Methylmalonyl-CoA → CO2 + Propanoyl-CoA  (cytosol)
   Genes: k141_5_196

89. Phosphate acetyltransferase, EC 2.3.1.222, 2.3.1.8
   Phosphate + Propanoyl-CoA → Coenzyme A + Propanoyl phosphate  (cytosol)
   Genes: k141_28_257

90. Propionate kinase, EC 2.7.2.15
   ADP + Propanoyl phosphate ⇌ ATP + Propionate (n-C3:0)  (cytosol)
   Genes: k141_28_258

91. D-mannonate hydrolyase, EC 4.2.1.8
   D-Mannonate → 2-Dehydro-3-deoxy-D-gluconate + H2O  (cytosol)

92. 2-dehydro-3-deoxygluconokinase, EC 2.7.1.178, 2.7.1.45
   2-Dehydro-3-deoxy-D-gluconate + ATP → 2-Dehydro-3-deoxy-D-gluconate 6-phosphate + ADP + H+  (cytosol)
   Genes: k141_20_54

93. 2-Oxobutanoate formate lyase, EC 2.3.1.54
   2-Oxobutanoate + Coenzyme A → Formate + Propanoyl-CoA  (cytosol)
   Genes: k141_20_154 or (k141_20_154 and k141_20_155)

94. Formyl-CoA Transferase, EC 2.8.3.16
   Formyl-CoA(4-) + Oxalate ⇌ Formate + Oxalyl-CoA  (cytosol)
   Genes: k141_16_31

95. Oxalyl-CoA decarboxylase, EC 4.1.1.8
   H+ + Oxalyl-CoA → CO2 + Formyl-CoA(4-)  (cytosol)
   Genes: k141_16_33

96. Phosphoglycolate phosphatase, EC 3.1.3.18
   2-Phosphoglycolate + H2O → Glycolate + Phosphate  (cytosol)
   Genes: k141_28_505 or k141_3_12

97. Phosphomannomutase, EC 5.4.2.8
   D-Mannose 1-phosphate ⇌ D-Mannose 6-phosphate  (cytosol)
   Genes: k141_10_26 or k141_14_17 or k141_5_306

98. Mannose 6-phosphate phosphatase
   H2O + D-Mannose 6-phosphate → D-Mannose + Phosphate  (cytosol)
   Genes: k141_20_146

99. Hexokinase (D-mannose:ATP), EC 2.7.1.1, 2.7.1.7
   ATP + D-Mannose → ADP + H+ + D-Mannose 6-phosphate  (cytosol)
   Genes: k141_22_25

100. Propane-1,2-diol:NADP+ 1-oxidoreductase, EC 1.1.1
   H+ + D-Lactaldehyde + Nicotinamide adenine dinucleotide phosphate - reduced → (R)-Propane-1,2-diol + Nicotinamide adenine dinucleotide phosphate  (cytosol)
   Genes: k141_28_389 or k141_2_5

101. Ribose 5-phosphate phosphatase
   H2O + Alpha-D-Ribose 5-phosphate → Phosphate + D-Ribose  (periplasm)
   Genes: k141_3_6

102. Ribulose-5-Phosphate Phosphatase
   H2O + D-Ribulose 5-phosphate → Phosphate + D-Ribulose  (cytosol)
   Genes: k141_28_505

103. Sucrose hydrolyzing enzyme, EC 2.4.1.10, 2.4.1.4, 2.4.1.9, 3.2.1.10, 3.2.1.20, 3.2.1.26, 3.2.1.48
   H2O + Sucrose → D-Fructose + D-Glucose  (cytosol)
   Genes: k141_12_6 or k141_15_14

104. Taurine dioxygenase, EC 1.14.11.17
   2-Oxoglutarate + O2 + Taurine → Aminoacetaldehyde + CO2 + H+ + Sulfite + Succinate  (cytosol)

105. Trehalose-6-phosphate hydrolase, EC 3.2.1.122, 3.2.1.93
   H2O + Alpha,alpha'-Trehalose 6-phosphate → D-Glucose 6-phosphate + D-Glucose  (cytosol)
   Genes: k141_12_6

106. Uridine hydrolase, EC 3.2.2.3
   H2O + Uridine → D-Ribose + Uracil  (cytosol)
   Genes: k141_28_58

107. Xylose isomerase, EC 5.3.1.5
   D-Xylose ⇌ D-Xylulose  (cytosol)
   Genes: k141_7_48

108. Xylulokinase, EC 2.7.1.17
   ATP + D-Xylulose → ADP + H+ + D-Xylulose 5-phosphate  (cytosol)
   Genes: k141_16_7 or k141_7_39

Subsystem: Alternate Carbon Metabolism